1121360.3 (emmamglass/ProbioticsAndWomensHealth): Alanine, aspartate and glutamate metabolism
Organism: Corynebacterium freiburgense DSM 45254
19 reactions and 26 genes.
The model file names no subsystems; reactions are grouped by the subsystem or pathway that their identifiers have in BiGG, VMH, KEGG or MetaCyc, so a group may be only a fragment of its pathway.
Gene identifiers with a prefix, such as caqu:CAQU_06590, appear to be sequence matches in KEGG and can belong to other species.

reaction | equation | compartment | EC | gene rule | PMID
rxn00278_c: L-Alanine:NAD+ oxidoreductase (deaminating) | H2O + NAD + L-Alanine ⇌ NADH + NH3 + Pyruvate + H+ | cytosol | 1.4.1.1 | caqu:CAQU_06590 | -
rxn38029_c: ALT | L-Alanine + 2-Oxoglutarate ⇌ Pyruvate + L-Glutamate | cytosol | 2.6.1.2 | cdx:CDES_12775 | -
rxn27887_c: Glutamate Dehydrogenase 2 | H2O + NADP + L-Glutamate ⇌ NADPH + NH3 + 2-Oxoglutarate + H+ | cytosol | 1.4.1.3, 1.4.1.4 | cmv:CMUST_10250 | -
rxn27867_c: Gaba Transaminase | GABA + 2-Oxoglutarate ⇌ L-Glutamate + 4-Oxobutanoate | cytosol | 2.6.1.19 | cmq:B840_03585 | -
rxn19836_c: Glutamate-Ammonia Ligase | ATP + NH3 + L-Glutamate → ADP + Phosphate + L-Glutamine + H+ | cytosol | 6.3.1.2 | caqu:CAQU_08710 or caqu:CAQU_08770 | -
rxn30680_c: GLUN | H2O + L-Glutamine → NH3 + L-Glutamate | cytosol | 3.5.1.2, 3.5.1.38, 6.3.5.4 | caqu:CAQU_06880 or cmv:CMUST_08530 or mfol:DXT68_04420 or haxi:HAALTHF_04080n | -
rxn32371_c: Glucosamine--Fructose-6-Phosphate Aminotransferase (Isomerizing) | L-Glutamine + D-fructose-6-phosphate ⇌ L-Glutamate + D-Glucosamine phosphate | cytosol | 2.6.1.16 | caz:CARG_08080 | -
rxn30355_c: 2-oxoglutarate-glutamate aminotransferase | 2-Oxoglutarate + L-Aspartate ⇌ L-Glutamate + Oxaloacetate | cytosol | 2.6.1.1 | pdl:Pyrde_0918 | -
rxn33563_c: (S)-1-Pyrroline-5-Carboxylate:Nadp+ Oxidoreductase | 2 H2O + NADP + 1-Pyrroline-5-carboxylate ⇌ NADPH + L-Glutamate + H+ | cytosol | 1.5.1.12 | cgk:CGERO_01215 | -
rxn32901_c: 1-Pyrroline-5-Carboxylate Dehydrogenase | 2 H2O + NAD + 1-Pyrroline-5-carboxylate ⇌ NADH + L-Glutamate + H+ | cytosol | 1.5.1.12 | cgk:CGERO_01215 | -
rxn24177_c: 2-Oxosuccinamate amidohydrolase | 2-Oxosuccinamate + H2O ⇌ NH3 + Oxaloacetate | cytosol | 3.5.1.-, 3.5.1.3 | mett:CIT01_08025 | -
rxn38046_c: AS | H2O + ATP + L-Aspartate + L-Glutamine → PPi + AMP + L-Glutamate + 2 H+ + L-Asparagine | cytosol | 6.3.5.4 | cgt:cgR_2077 | -
rxn30618_c: ASNN | L-Asparagine + H2O → L-Aspartate + NH3 | cytosol | 3.5.1.1, 3.5.1.38 | slau:SLA_1544 or cmv:CMUST_10545 | -
rxn00347_c: L-Aspartate ammonia-lyase | L-Aspartate ⇌ NH3 + Fumarate | cytosol | 3.5.1.38, 4.3.1.1 | nev:NTE_00759 or caz:CARG_04840 | -
rxn27716_c: 2-(Nomega-L-arginino)succinate arginine-lyase (fumarate-forming) | L-Argininosuccinate ⇌ L-Arginine + Fumarate | cytosol | 4.3.2.1 | cbol:CGC65_22565 or cei:CEPID_05855 | -
rxn27717_c: ARGSS | ATP + L-Aspartate + Citrulline → PPi + AMP + 2 H+ + L-Argininosuccinate | cytosol | 6.3.4.5 | cmv:CMUST_07610 | -
rxn32195_c: Succinate-Semialdehyde Dehydrogenase (Nad(P)+) | H2O + NADP + 4-Oxobutanoate ⇌ NADPH + Succinate + 2 H+ | cytosol | 1.2.1.16, 1.2.1.79 | cfc:CFLV_03315 or chm:B842_03620 or cmv:CMUST_01575 or cmv:CMUST_12380 | -
rxn31894_c: Succinate-semialdehyde dehydrogenase | H2O + NAD + 4-Oxobutanoate ⇌ NADH + Succinate + 2 H+ | cytosol | 1.2.1.16, 1.2.1.24 | cfc:CFLV_03315 or chm:B842_03620 or cmv:CMUST_01575 or cmv:CMUST_12380 | -
rxn31885_c: 2-Oxoglutaramate amidohydrolase | 2-Oxoglutaramate + H2O ⇌ NH3 + 2-Oxoglutarate | cytosol | 3.5.1.-, 3.5.1.111, 3.5.1.3 | mett:CIT01_08025 | -

Genes: slau:SLA_1544, cmv:CMUST_10545, cbol:CGC65_22565, cei:CEPID_05855, cdx:CDES_12775, nev:NTE_00759, caz:CARG_04840, caqu:CAQU_06880, cmv:CMUST_08530, mfol:DXT68_04420, haxi:HAALTHF_04080n, cmv:CMUST_10250, cmq:B840_03585, cfc:CFLV_03315, chm:B842_03620, cmv:CMUST_01575, cmv:CMUST_12380, caqu:CAQU_06590, caqu:CAQU_08710, caqu:CAQU_08770, caz:CARG_08080, mett:CIT01_08025, pdl:Pyrde_0918, cmv:CMUST_07610, cgk:CGERO_01215, cgt:cgR_2077